GCA_001729785.1 (dienerlab/2026_strain_course): PWY1ZNC-1
Organism: an organism or community that the file does not name
7 reactions and 5 genes.

- ATP + Sulfate ⇌ PPi + APS in the cytosol. ATP:sulfate adenylyltransferase (EC 2.7.7.4), encoded by CP017183_1_3414 and CP017183_1_3415.
- ATP + APS → H+ + ADP + 3-phosphoadenylylsulfate in the cytosol. ATP:adenylylsulfate 3'-phosphotransferase (EC 2.7.1.25), encoded by CP017183_1_3413.
- 3-phosphoadenylylsulfate + trdrd → H+ + Adenosine 3-5-bisphosphate + Sulfite + trdox in the cytosol. adenosine 3',5'-bisphosphate,sulfite:oxidized-thioredoxin oxidoreductase (3'-phosphoadenosine-5'-phosphosulfate -forming) (EC 1.8.4.8), encoded by CP017183_1_3418.
- 6 H+ + Sulfite + 6 Reducedferredoxin → 3 H2O + H2S + 6 Oxidizedferredoxin in the cytosol. sulphite reductase (EC 1.8.7.1), encoded by CP017183_1_3419.
- 3-phosphoadenylylsulfate + glutaredoxin (reduced) → H+ + Adenosine 3-5-bisphosphate + Sulfite + glutaredoxin (oxidized) in the cytosol. phosphoadenylyl-sulfate reductase (glutaredoxin) (EC 1.8.4.8), encoded by CP017183_1_3418.
- ATP + Selenate → PPi + H+ + Adenylylselenate in the cytosol. ATP:selenate adenylyltransferase (EC 2.7.7.4), encoded by CP017183_1_3414 and CP017183_1_3415.
- ATP + Adenylylselenate → H+ + ADP + 3'-Phosphoadenylylselenate in the cytosol. ATP:adenylylsulfate 3'-phosphotransferase (EC 2.7.1.25), encoded by CP017183_1_3413.

Genes: CP017183_1_3413, CP017183_1_3414, CP017183_1_3415, CP017183_1_3418, CP017183_1_3419